Organism: Rattus norvegicus
Category: Metabolic

## Description
A triglyceride (TG, triacylglycerol, TAG, or triacylglyceride) is an ester derived from glycerol and three fatty acids. Triglycerides are the main constituents of body fat in humans and other animals, as well as vegetable fat. They are also present in the blood to enable the bidirectional transference of adipose fat and blood glucose from the liver, and are a major component of human skin oils (Wikipedia). De novo biosynthesis of triglycerides is also known as the phosphatidic acid pathway, and it is mainly associated with the liver and adipose tissue. All membrane-localized enzymes are coloured dark green in the image. First, dihydroxyacetone phosphate (or glycerone phosphate) from glycolysis is used by the cytosolic enzyme glycerol-3-phosphate dehydrogenase [NAD(+)] to synthesize sn-glycerol 3-phosphate. Second, the mitochondrial outer membrane enzyme glycerol-3-phosphate acyltransferase esterifies an acyl-group to the sn-1 position of sn-glycerol 3-phosphate to form 1-acyl-sn-glycerol 3-phosphate (lysophosphatidic acid or LPA). The next three steps are localized to the endoplasmic reticulum membrane. The enzyme 1-acyl-sn-glycerol-3-phosphate acyltransferase converts LPA into phosphatidic acid (1,2-diacyl-sn-glycerol 3-phosphate) by esterifying an acyl-group to the sn-2 position of the glycerol backbone. Next, magnesium-dependent phosphatidate phosphatase catalyzes the conversion of phosphatidic acid into diacylglycerol. Last, the enzyme diacylglycerol O-acyltransferase synthesizes triacylglycerol from diacylglycerol and a fatty acyl-CoA.

## Reactions
1. NADH + Dihydroxyacetone phosphate + Hydrogen Ion => NAD + Glycerol 3-phosphate; enzyme: Glycerol-3-phosphate dehydrogenase [NAD(+)], cytoplasmic (Gpd1l)
2. Eicosanoyl-CoA + Glycerol 3-phosphate => Coenzyme A + LPA(20:0/0:0); enzyme: Glycerol-3-phosphate acyltransferase 2, mitochondrial (Gpat2)
3. Transport: LPA(20:0/0:0) [Mitochondrial Outer Membrane] => LPA(20:0/0:0) [Endoplasmic Reticulum Membrane]
4. LPA(20:0/0:0) + Docosadienoyl-CoA => Coenzyme A + PA(20:0/22:2(13Z,16Z)); enzyme: 1-acylglycerol-3-phosphate O-acyltransferase 1
5. Water + PA(20:0/22:2(13Z,16Z)) => DG(20:0/22:2(13Z,16Z)/0:0) + Phosphate; enzyme: Lipin 2
6. Tetracosanoyl-CoA + DG(20:0/22:2(13Z,16Z)/0:0) => Coenzyme A + TG(20:0/22:2(13Z,16Z)/24:0); enzyme: Diacylglycerol O-acyltransferase (Dgat1)

## Linked pathways
Glycolysis via Dihydroxyacetone phosphate

## Proteins
Glycerol-3-phosphate dehydrogenase [NAD(+)] (Gpd1l, D3ZAP9); Glycerol-3-phosphate acyltransferase 2, mitochondrial (Gpat2, D3ZI76); 1-acylglycerol-3-phosphate O-acyltransferase 1; Lipin 2; Diacylglycerol O-acyltransferase 1 (Dgat1, Q9ERM3)

## Metabolites
Coenzyme A; DG(20:0/22:2(13Z,16Z)/0:0); Dihydroxyacetone phosphate; Docosadienoyl-CoA; Eicosanoyl-CoA; Glycerol 3-phosphate; Hydrogen Ion; LPA(20:0/0:0); NAD; NADH; PA(20:0/22:2(13Z,16Z)); Phosphate; TG(20:0/22:2(13Z,16Z)/24:0); Tetracosanoyl-CoA; Water

Pathway: De Novo Triacylglycerol Biosynthesis TG(20:0/22:2(13Z,16Z)/24:0) (SMP0091586, PW092607)